One subsystem of Model Exported from COBRA Toolbox (emilpaulitz/PCM), a genome-scale metabolic model of Arabidopsis thaliana: 3 reactions and 3 genes.

reaction | equation | compartment | EC | gene rule | PMID
ATP:dCDP phosphotransferase | Adenosine 5-triphosphate + H+, proton + dCDP <-> Adenosine 5-diphosphate + dCTP | chloroplast | 2.7.4.6 | NDPK3 [At4g11010] or NDPK2 [At5g63310] or AT4G23900 [At4g23900] | -
ATP:dTDP phosphotransferase | Adenosine 5-triphosphate + H+, proton + dTDP <-> Adenosine 5-diphosphate + dTTP | chloroplast | 2.7.4.6 | NDPK3 [At4g11010] or NDPK2 [At5g63310] or AT4G23900 [At4g23900] | -
ATP:dTMP phosphotransferase | Adenosine 5-triphosphate + H+, proton + dTMP -> Adenosine 5-diphosphate + dTDP | chloroplast | 2.7.4.12, 2.7.4.9 | - | -

Subsystem: MetaCyc:pyrimidine deoxyribonucleotide phosphorylation